AGORA2 Escherichia coli KTE107: Pyrimidine synthesis
Organism: Escherichia coli KTE107
23 reactions and 23 genes.

1. Carbamoyl-Phosphate Synthase (Glutamine-Hydrolysing) (CBPS), EC 6.3.5.5
   2 ATP + L-glutamine + Water + Bicarbonate → 2 ADP + Carbamoyl phosphate + L-glutamate + 2 proton + hydrogenphosphate  (cytosol)
   Genes: 1182703.3.415_4.peg or 1182703.3.416_1.peg

2. aspartate carbamoyltransferase (ASPCT), EC 2.1.3.2
   L-aspartate + Carbamoyl phosphate → N-Carbamoyl-L-aspartate + proton + hydrogenphosphate  (cytosol)
   Genes: 1182703.3.257_5.peg

3. Dihydroorotase (DHORTS), EC 3.5.2.3
   (S)-dihydroorotate + Water ⇌ N-Carbamoyl-L-aspartate + proton  (cytosol)
   Genes: 1182703.3.1592_6.peg

4. CTP Synthase (Glutamine) (CTPS2), EC 6.3.4.2
   ATP + L-glutamine + Water + UTP → ADP + CTP + L-glutamate + 2 proton + hydrogenphosphate  (cytosol)
   Genes: 1182703.3.3557_19.peg

5. dihydoorotic acid dehydrogenase (quinone8) (DHORD2), EC 1.3.5.2
   (S)-dihydroorotate + Ubiquinone-8 → Orotate + Ubiquinol-8  (cytosol)
   Genes: 1182703.3.1467_12.peg

6. Orotidine-5-phosphate pyrophosphate phosphoribosyltransferase (OROTPT), EC 2.4.2.10
   Orotate + 5-Phospho-alpha-D-ribose 1-diphosphate → Orotidine 5-phosphate + Diphosphate  (cytosol)
   Genes: 1182703.3.4445_13.peg

7. Orotidine-5-Phosphate Decarboxylase (OMPDC), EC 4.1.1.23
   proton + Orotidine 5-phosphate → Carbon dioxide + UMP  (cytosol)
   Genes: 1182703.3.1848_14.peg

8. dihydroorotic acid (menaquinone-8) (DHORD5), EC 1.3.5.2
   (S)-dihydroorotate + Menaquinone 8 → Menaquinol 8 + Orotate  (cytosol)
   Genes: 1182703.3.1467_12.peg

9. Uridine Kinase (ATP:Uridine) (URIK1), EC 2.7.1.213, 2.7.1.48
   ATP + Uridine → ADP + proton + UMP  (cytosol)
   Genes: A1WS_RS11105 or WP_001295424.1 or (A1WS_RS06965 or WP_000808374.1)

10. cytidine kinase (dCTP:Cytidine) (URIK10), EC 2.7.1.48
   Cytidine + dCTP → CMP + dCDP + proton  (cytosol)
   Genes: A1WS_RS11105 or (WP_000808374.1 or A1WS_RS06965)

11. cytidine kinase (dUTP:Cytidine) (URIK11), EC 2.7.1.48
   Cytidine + dUTP → CMP + dUDP + proton  (cytosol)
   Genes: A1WS_RS11105 or (WP_000808374.1 or A1WS_RS06965)

12. cytidine kinase (dATP:Cytidine) (URIK12), EC 2.7.1.48
   Cytidine + dATP → CMP + dADP + proton  (cytosol)
   Genes: A1WS_RS11105 or (A1WS_RS06965 or WP_000808374.1)

13. cytidine kinase (dGTP:Cytidine) (URIK13), EC 2.7.1.48
   Cytidine + dGTP → CMP + dGDP + proton  (cytosol)
   Genes: A1WS_RS11105 or (WP_000808374.1 or A1WS_RS06965)

14. cytidine kinase (dTTP:Cytidine) (URIK14), EC 2.7.1.48
   Cytidine + dTTP → CMP + dTDP + proton  (cytosol)
   Genes: A1WS_RS11105 or (A1WS_RS06965 or WP_000808374.1)

15. uridine kinase (GTP:Uridine) (URIK2), EC 2.7.1.48
   GTP + Uridine → GDP + proton + UMP  (cytosol)
   Genes: A1WS_RS11105 or WP_001295424.1 or (A1WS_RS06965 or WP_000808374.1)

16. uridine kinase (ITP:Uridine) (URIK3), EC 2.7.1.48
   ITP(3-) + Uridine → proton + IDP(3-) + UMP  (cytosol)
   Genes: A1WS_RS11105 or WP_001295424.1 or (A1WS_RS06965 or WP_000808374.1)

17. uridine kinase (UTP:Uridine) (URIK4), EC 2.7.1.48
   Uridine + UTP → proton + UDP + UMP  (cytosol)
   Genes: A1WS_RS11105 or (WP_000808374.1 or A1WS_RS06965)

18. uridine kinase (dCTP:Uridine) (URIK5), EC 2.7.1.48
   dCTP + Uridine → dCDP + proton + UMP  (cytosol)
   Genes: A1WS_RS11105 or (WP_000808374.1 or A1WS_RS06965)

19. uridine kinase (dUTP:Uridine) (URIK6), EC 2.7.1.48
   dUTP + Uridine → dUDP + proton + UMP  (cytosol)
   Genes: A1WS_RS11105 or (WP_000808374.1 or A1WS_RS06965)

20. uridine kinase (dATP:Uridine) (URIK7), EC 2.7.1.48
   dATP + Uridine → dADP + proton + UMP  (cytosol)
   Genes: A1WS_RS11105 or (WP_000808374.1 or A1WS_RS06965)

21. uridine kinase (dGTP:Uridine) (URIK8), EC 2.7.1.48
   dGTP + Uridine → dGDP + proton + UMP  (cytosol)
   Genes: A1WS_RS11105 or (A1WS_RS06965 or WP_000808374.1)

22. uridine kinase (dTTP:Uridine) (URIK9), EC 2.7.1.48
   dTTP + Uridine → dTDP + proton + UMP  (cytosol)
   Genes: A1WS_RS11105 or (WP_000808374.1 or A1WS_RS06965)

23. yUMP synthetase (YUMPS), EC 4.2.1.70
   alpha-D-Ribose 5-phosphate + uracil ⇌ Water + Pseudouridine 5-phosphate  (cytosol)
   Genes: ((A1WS_RS09915 or A1WS_RS13755) and A1WS_RS05215) or (A1WS_RS15065 and A1WS_RS15885 and (WP_000079100.1 or A1WS_RS08300) and A1WS_RS21815 and (A1WS_RS16120 or WP_000846343.1) and A1WS_RS10520)